Metabolic pathways - Leptospira interrogans serovar Lai IPAV (part 1 of 5)
KEGG pathway lie01100
Organism: Leptospira interrogans serovar Lai IPAV (Prokaryotes > Bacteria > Spirochaetota > Leptospira)
Projected from a reference pathway through KEGG orthologs, so not all of it need apply to this organism.
Class: Pathway map

De novo purine biosynthesis, PRPP + glutamine => IMP (module M00048, complete in this genome):
(1) 5-Phospho-alpha-D-ribose 1-diphosphate + L-Glutamine <=> 5-Phosphoribosylamine. 5-Phosphoribosylamine + Diphosphate + L-Glutamate <=> L-Glutamine + 5-Phospho-alpha-D-ribose 1-diphosphate + H2O (R01072, EC 2.4.2.14). Catalysed by amidophosphoribosyltransferase: purF (LIF_A3259).
(2) 5-Phosphoribosylamine <=> 5'-Phosphoribosylglycinamide. ATP + 5-Phosphoribosylamine + Glycine <=> ADP + Orthophosphate + 5'-Phosphoribosylglycinamide (R04144, EC 6.3.4.13). Catalysed by phosphoribosylamine---glycine ligase: purD (LIF_A3017).
(3) 5'-Phosphoribosylglycinamide <=> 5'-Phosphoribosyl-N-formylglycinamide. 10-Formyltetrahydrofolate + 5'-Phosphoribosylglycinamide <=> Tetrahydrofolate + 5'-Phosphoribosyl-N-formylglycinamide (R04325, EC 2.1.2.2). Catalysed by phosphoribosylglycinamide formyltransferase 1: purN (LIF_A1861). Alternatively: Formate + ATP + 5'-Phosphoribosylglycinamide <=> ADP + Orthophosphate + 5'-Phosphoribosyl-N-formylglycinamide (R06974, EC 6.3.1.21). Catalysed by phosphoribosylglycinamide formyltransferase 2: purT (LIF_A3404).
(4) 5'-Phosphoribosyl-N-formylglycinamide <=> 2-(Formamido)-N1-(5'-phosphoribosyl)acetamidine. ATP + 5'-Phosphoribosyl-N-formylglycinamide + L-Glutamine + H2O <=> ADP + Orthophosphate + 2-(Formamido)-N1-(5'-phosphoribosyl)acetamidine + L-Glutamate (R04463, EC 6.3.5.3). Catalysed by phosphoribosylformylglycinamidine synthase subunit PurS: purS (LIF_A2820); phosphoribosylformylglycinamidine synthase subunit PurQ / glutaminase: purL (LIF_A2819); phosphoribosylformylglycinamidine synthase subunit PurL: purL (LIF_A1062).
(5) 2-(Formamido)-N1-(5'-phosphoribosyl)acetamidine <=> Aminoimidazole ribotide. ATP + 2-(Formamido)-N1-(5'-phosphoribosyl)acetamidine <=> ADP + Orthophosphate + Aminoimidazole ribotide (R04208, EC 6.3.3.1). Catalysed by phosphoribosylformylglycinamidine cyclo-ligase: purM (LIF_A2386).
(6) Aminoimidazole ribotide <=> 5-Carboxyamino-1-(5-phospho-D-ribosyl)imidazole. ATP + Aminoimidazole ribotide + HCO3- <=> ADP + Orthophosphate + 5-Carboxyamino-1-(5-phospho-D-ribosyl)imidazole (R07404, EC 6.3.4.18). Catalysed by 5-(carboxyamino)imidazole ribonucleotide synthase: purK (LIF_A1173).
(7) 5-Carboxyamino-1-(5-phospho-D-ribosyl)imidazole <=> 1-(5-Phospho-D-ribosyl)-5-amino-4-imidazolecarboxylate (R07405, EC 5.4.99.18). Catalysed by 5-(carboxyamino)imidazole ribonucleotide mutase: purE (LIF_A1174).
(8) 1-(5-Phospho-D-ribosyl)-5-amino-4-imidazolecarboxylate <=> 1-(5'-Phosphoribosyl)-5-amino-4-(N-succinocarboxamide)-imidazole. ATP + 1-(5-Phospho-D-ribosyl)-5-amino-4-imidazolecarboxylate + L-Aspartate <=> ADP + Orthophosphate + 1-(5'-Phosphoribosyl)-5-amino-4-(N-succinocarboxamide)-imidazole (R04591, EC 6.3.2.6). Catalysed by phosphoribosylaminoimidazole-succinocarboxamide synthase: purC (LIF_A2821).
(9) 1-(5'-Phosphoribosyl)-5-amino-4-(N-succinocarboxamide)-imidazole <=> 1-(5'-Phosphoribosyl)-5-amino-4-imidazolecarboxamide. 1-(5'-Phosphoribosyl)-5-amino-4-(N-succinocarboxamide)-imidazole <=> Fumarate + 1-(5'-Phosphoribosyl)-5-amino-4-imidazolecarboxamide (R04559, EC 4.3.2.2). Catalysed by adenylosuccinate lyase: purB (LIF_A2488).
(10) 1-(5'-Phosphoribosyl)-5-amino-4-imidazolecarboxamide <=> 1-(5'-Phosphoribosyl)-5-formamido-4-imidazolecarboxamide. 10-Formyltetrahydrofolate + 1-(5'-Phosphoribosyl)-5-amino-4-imidazolecarboxamide <=> Tetrahydrofolate + 1-(5'-Phosphoribosyl)-5-formamido-4-imidazolecarboxamide (R04560, EC 2.1.2.3). Catalysed by phosphoribosylaminoimidazolecarboxamide formyltransferase / IMP cyclohydrolase: purH (LIF_A1862).
(11) 1-(5'-Phosphoribosyl)-5-formamido-4-imidazolecarboxamide <=> IMP. IMP + H2O <=> 1-(5'-Phosphoribosyl)-5-formamido-4-imidazolecarboxamide (R01127, EC 3.5.4.10). Catalysed by phosphoribosylaminoimidazolecarboxamide formyltransferase / IMP cyclohydrolase: purH.

Citrate cycle (TCA cycle, Krebs cycle) (module M00009, complete in this genome):
(1) Acetyl-CoA + Oxaloacetate <=> Citrate. Citrate + CoA <=> Acetyl-CoA + H2O + Oxaloacetate (R00351, EC 2.3.3.1). Catalysed by citrate synthase: gltA (LIF_A0546), gltA (LIF_A0645).
(2) Citrate <=> Isocitrate. Citrate <=> cis-Aconitate + H2O (R01325, EC 4.2.1.3). Catalysed by aconitate hydratase A / 2-methylisocitrate dehydratase: acnA (LIF_B261). Then: Isocitrate <=> cis-Aconitate + H2O (R01900, EC 4.2.1.3). Catalysed by aconitate hydratase A / 2-methylisocitrate dehydratase: acnA. Alternatively: Citrate <=> Isocitrate (R01324, EC 4.2.1.3). Catalysed by aconitate hydratase A / 2-methylisocitrate dehydratase: acnA.
(3) Isocitrate <=> 2-Oxoglutarate. Isocitrate + NADP+ <=> Oxalosuccinate + NADPH + H+ (R01899, EC 1.1.1.42). Catalysed by isocitrate dehydrogenase: icd (LIF_A3240), leuB (LIF_A3324). Then: Oxalosuccinate <=> 2-Oxoglutarate + CO2 (R00268, EC 1.1.1.42). Catalysed by isocitrate dehydrogenase: icd, leuB. Alternatively: Isocitrate + NADP+ <=> 2-Oxoglutarate + CO2 + NADPH + H+ (R00267, EC 1.1.1.42). Catalysed by isocitrate dehydrogenase: icd, leuB.
(4) 2-Oxoglutarate + Enzyme N6-(lipoyl)lysine => [Dihydrolipoyllysine-residue succinyltransferase] S-succinyldihydrolipoyllysine. 2-Oxoglutarate + Thiamin diphosphate <=> 3-Carboxy-1-hydroxypropyl-ThPP + CO2 (R00621, EC 1.2.4.2). Catalysed by 2-oxoglutarate dehydrogenase E1 component: sucA (LIF_A0993). Then: 3-Carboxy-1-hydroxypropyl-ThPP + Enzyme N6-(lipoyl)lysine <=> [Dihydrolipoyllysine-residue succinyltransferase] S-succinyldihydrolipoyllysine + Thiamin diphosphate (R03316, EC 1.2.4.2). Catalysed by 2-oxoglutarate dehydrogenase E1 component: sucA. Alternatively: 2-Oxoglutarate + Enzyme N6-(lipoyl)lysine <=> [Dihydrolipoyllysine-residue succinyltransferase] S-succinyldihydrolipoyllysine + CO2 (R01700, EC 1.2.4.2). Catalysed by 2-oxoglutarate dehydrogenase E1 component: sucA.
(5) [Dihydrolipoyllysine-residue succinyltransferase] S-succinyldihydrolipoyllysine => Succinyl-CoA + Enzyme N6-(dihydrolipoyl)lysine. Succinyl-CoA + Enzyme N6-(dihydrolipoyl)lysine <=> CoA + [Dihydrolipoyllysine-residue succinyltransferase] S-succinyldihydrolipoyllysine (R02570, EC 2.3.1.61). Catalysed by 2-oxoglutarate dehydrogenase E2 component (dihydrolipoamide succinyltransferase): aceF (LIF_A0991).
(6) Enzyme N6-(dihydrolipoyl)lysine <=> Enzyme N6-(lipoyl)lysine. Enzyme N6-(dihydrolipoyl)lysine + NAD+ <=> Enzyme N6-(lipoyl)lysine + NADH + H+ (R07618, EC 1.8.1.4). Catalysed by dihydrolipoyl dehydrogenase: lpd (LIF_A0992), lpd (LIF_A2351).
(7) Succinyl-CoA <=> Succinate. ATP + Succinate + CoA <=> ADP + Orthophosphate + Succinyl-CoA (R00405, EC 6.2.1.5). Catalysed by succinyl-CoA synthetase alpha subunit: sucD (LIF_A0892); succinyl-CoA synthetase beta subunit: sucC (LIF_A0893).
(8) Succinate <=> Fumarate. Quinone + Succinate <=> Hydroquinone + Fumarate (R02164, EC 1.3.5.1). Catalysed by succinate dehydrogenase flavoprotein subunit: sdhA (LIF_A1523); succinate dehydrogenase iron-sulfur subunit: LIF_A1522; succinate dehydrogenase cytochrome b subunit: LIF_A1524.
(9) Fumarate <=> (S)-Malate. (S)-Malate <=> Fumarate + H2O (R01082, EC 4.2.1.2). Catalysed by fumarate hydratase, class II: fumC (LIF_A0159).
(10) (S)-Malate <=> Oxaloacetate. (S)-Malate + NAD+ <=> Oxaloacetate + NADH + H+ (R00342, EC 1.1.1.37). Catalysed by malate dehydrogenase: mdh (LIF_A1738).

Valine/isoleucine biosynthesis, pyruvate => valine / 2-oxobutanoate => isoleucine (module M00019, complete in this genome):
(1) Pyruvate <=> (S)-2-Acetolactate. (S)-2-Acetolactate + CO2 <=> 2 Pyruvate (R00226, EC 2.2.1.6). Catalysed by acetolactate synthase I/II/III large subunit: ilvB (LIF_A0708), ilvB (LIF_A2102); acetolactate synthase I/III small subunit: ilvH (LIF_A2101).
(2) (S)-2-Acetolactate <=> 3-Hydroxy-3-methyl-2-oxobutanoic acid (R05071, EC 1.1.1.86). Catalysed by ketol-acid reductoisomerase: ilvC (LIF_A3384).
(3) 3-Hydroxy-3-methyl-2-oxobutanoic acid => (R)-2,3-Dihydroxy-3-methylbutanoate. (R)-2,3-Dihydroxy-3-methylbutanoate + NADP+ <=> 3-Hydroxy-3-methyl-2-oxobutanoic acid + NADPH + H+ (R04440, EC 1.1.1.86). Catalysed by ketol-acid reductoisomerase: ilvC.
  Alternative to steps 2-3: (S)-2-Acetolactate => (R)-2,3-Dihydroxy-3-methylbutanoate. (R)-2,3-Dihydroxy-3-methylbutanoate + NADP+ <=> (S)-2-Acetolactate + NADPH + H+ (R04439, EC 1.1.1.86). Catalysed by ketol-acid reductoisomerase: ilvC.
(4) (R)-2,3-Dihydroxy-3-methylbutanoate <=> 3-Methyl-2-oxobutanoic acid. (R)-2,3-Dihydroxy-3-methylbutanoate <=> 3-Methyl-2-oxobutanoic acid + H2O (R04441, EC 4.2.1.9). Catalysed by dihydroxy-acid dehydratase: ilvD (LIF_A2407).
(5) 3-Methyl-2-oxobutanoic acid <=> L-Valine. L-Valine + 2-Oxoglutarate <=> 3-Methyl-2-oxobutanoic acid + L-Glutamate (R01214, EC 2.6.1.42). Catalysed by branched-chain amino acid aminotransferase: ilvE (LIF_A3481).
(6) New starting compound: 2-Oxobutanoate <=> (S)-2-Aceto-2-hydroxybutanoate. Pyruvate + 2-Oxobutanoate <=> (S)-2-Aceto-2-hydroxybutanoate + CO2 (R08648, EC 2.2.1.6). Catalysed by acetolactate synthase I/II/III large subunit: ilvB; acetolactate synthase I/III small subunit: ilvH.
(7) (S)-2-Aceto-2-hydroxybutanoate <=> (R)-3-Hydroxy-3-methyl-2-oxopentanoate (R05069, EC 1.1.1.86). Catalysed by ketol-acid reductoisomerase: ilvC.
(8) (R)-3-Hydroxy-3-methyl-2-oxopentanoate => (R)-2,3-Dihydroxy-3-methylpentanoate. (R)-2,3-Dihydroxy-3-methylpentanoate + NADP+ <=> (R)-3-Hydroxy-3-methyl-2-oxopentanoate + NADPH + H+ (R05068, EC 1.1.1.86). Catalysed by ketol-acid reductoisomerase: ilvC.
(9) (R)-2,3-Dihydroxy-3-methylpentanoate <=> (S)-3-Methyl-2-oxopentanoic acid. (R)-2,3-Dihydroxy-3-methylpentanoate <=> (S)-3-Methyl-2-oxopentanoic acid + H2O (R05070, EC 4.2.1.9). Catalysed by dihydroxy-acid dehydratase: ilvD.
(10) (S)-3-Methyl-2-oxopentanoic acid <=> L-Isoleucine. L-Isoleucine + 2-Oxoglutarate <=> (S)-3-Methyl-2-oxopentanoic acid + L-Glutamate (R02199, EC 2.6.1.42). Catalysed by branched-chain amino acid aminotransferase: ilvE.

Glycolysis (Embden-Meyerhof pathway), glucose => pyruvate (module M00001, complete in this genome):
(1) alpha-D-Glucose <=> alpha-D-Glucose 6-phosphate. ATP + alpha-D-Glucose <=> ADP + alpha-D-Glucose 6-phosphate (R01786, EC 2.7.1.2). Catalysed by glucokinase: nagC (LIF_A1149).
(2) alpha-D-Glucose 6-phosphate <=> D-Fructose 6-phosphate (R13199, EC 5.3.1.9). Catalysed by glucose-6-phosphate isomerase: pgi (LIF_A3108).
(3) D-Fructose 6-phosphate <=> D-Fructose 1,6-bisphosphate. ATP + D-Fructose 6-phosphate <=> ADP + D-Fructose 1,6-bisphosphate (R00756, EC 2.7.1.11). Catalysed by 6-phosphofructokinase 1: pfkA (LIF_B090).
(4) D-Fructose 1,6-bisphosphate <=> Glycerone phosphate + D-Glyceraldehyde 3-phosphate (R01068, EC 4.1.2.13). Catalysed by fructose-bisphosphate aldolase, class I: fbaB (LIF_A1233).
(5) Glycerone phosphate <=> D-Glyceraldehyde 3-phosphate. D-Glyceraldehyde 3-phosphate <=> Glycerone phosphate (R01015, EC 5.3.1.1). Catalysed by triosephosphate isomerase (TIM): tpiA (LIF_A1377).
(6) D-Glyceraldehyde 3-phosphate <=> 3-Phospho-D-glyceroyl phosphate. D-Glyceraldehyde 3-phosphate + Orthophosphate + NAD+ <=> 3-Phospho-D-glyceroyl phosphate + NADH + H+ (R01061, EC 1.2.1.12). Catalysed by glyceraldehyde 3-phosphate dehydrogenase (phosphorylating): gapA (LIF_A1383).
(7) 3-Phospho-D-glyceroyl phosphate <=> 3-Phospho-D-glycerate. ATP + 3-Phospho-D-glycerate <=> ADP + 3-Phospho-D-glyceroyl phosphate (R01512, EC 2.7.2.3). Catalysed by phosphoglycerate kinase: pgk (LIF_A1382).
(8) 3-Phospho-D-glycerate <=> 2-Phospho-D-glycerate. 2-Phospho-D-glycerate <=> 3-Phospho-D-glycerate (R01518, EC 5.4.2.11, 5.4.2.12). Catalysed by 2,3-bisphosphoglycerate-independent phosphoglycerate mutase: gpmI (LIF_A0377); 2,3-bisphosphoglycerate-dependent phosphoglycerate mutase: gpmB (LIF_B121).
(9) 2-Phospho-D-glycerate <=> Phosphoenolpyruvate. 2-Phospho-D-glycerate <=> Phosphoenolpyruvate + H2O (R00658, EC 4.2.1.11). Catalysed by enolase 1/2/3: eno (LIF_A1572).
(10) Phosphoenolpyruvate <=> Pyruvate. ATP + Pyruvate <=> ADP + Phosphoenolpyruvate (R00200, EC 2.7.1.40). Catalysed by pyruvate kinase: pykF (LIF_A2377), pykF (LIF_B281).

Cobalamin biosynthesis, cobyrinate a,c-diamide => cobalamin (module M00122, complete in this genome):
(1) Cob(II)yrinate a,c diamide <=> Adenosyl cobyrinate a,c diamide. 2 ATP + 2 Cob(II)yrinate a,c diamide + [Reduced NADPH---hemoprotein reductase] <=> 2 Triphosphate + 2 Adenosyl cobyrinate a,c diamide + [Oxidized NADPH---hemoprotein reductase] (R12184, EC 2.5.1.17). Catalysed by cob(I)alamin adenosyltransferase: LIF_A1977; cob(I)alamin adenosyltransferase: btuR (LIF_B127).
(2) Adenosyl cobyrinate a,c diamide <=> Adenosyl cobyrinate hexaamide. Adenosyl cobyrinate a,c diamide + 4 L-Glutamine + 4 ATP + 4 H2O <=> Adenosyl cobyrinate hexaamide + 4 L-Glutamate + 4 Orthophosphate + 4 ADP (R05225, EC 6.3.5.10). Catalysed by adenosylcobyric acid synthase: cobQ (LIF_B123).
(3) Adenosyl cobyrinate hexaamide <=> Adenosyl cobinamide. ATP + Adenosyl cobyrinate hexaamide + (R)-1-Aminopropan-2-ol <=> ADP + Orthophosphate + Adenosyl cobinamide (R07302, EC 6.3.1.10). Catalysed by adenosylcobinamide-phosphate synthase: cbiB (LIF_B122).
(4) Adenosyl cobinamide <=> Adenosyl cobinamide phosphate. Adenosyl cobinamide + ATP <=> Adenosyl cobinamide phosphate + ADP (R05221, EC 2.7.1.156). Catalysed by adenosylcobinamide kinase / adenosylcobinamide-phosphate guanylyltransferase: cobU (LIF_B124). Alternatively: Adenosyl cobinamide + GTP <=> Adenosyl cobinamide phosphate + GDP (R06558, EC 2.7.1.156). Catalysed by adenosylcobinamide kinase / adenosylcobinamide-phosphate guanylyltransferase: cobU.
  Alternative to steps 3-4: Adenosyl cobyrinate hexaamide <=> Adenosyl cobinamide phosphate. Adenosyl cobyrinate hexaamide + D-1-Aminopropan-2-ol O-phosphate + ATP <=> Adenosyl cobinamide phosphate + ADP + Orthophosphate (R06529, EC 6.3.1.10). Catalysed by adenosylcobinamide-phosphate synthase: cbiB.
(5) Adenosyl cobinamide phosphate <=> Adenosine-GDP-cobinamide. Adenosyl cobinamide phosphate + GTP <=> Adenosine-GDP-cobinamide + Diphosphate (R05222, EC 2.7.7.62). Catalysed by adenosylcobinamide kinase / adenosylcobinamide-phosphate guanylyltransferase: cobU.
(6) New starting compound: Dimethylbenzimidazole <=> N1-(5-Phospho-alpha-D-ribosyl)-5,6-dimethylbenzimidazole. Nicotinate D-ribonucleotide + Dimethylbenzimidazole <=> Nicotinate + N1-(5-Phospho-alpha-D-ribosyl)-5,6-dimethylbenzimidazole + H+ (R04148, EC 2.4.2.21). Catalysed by nicotinate-nucleotide--dimethylbenzimidazole phosphoribosyltransferase: cobT (LIF_A3352).
(7) N1-(5-Phospho-alpha-D-ribosyl)-5,6-dimethylbenzimidazole <=> alpha-Ribazole. N1-(5-Phospho-alpha-D-ribosyl)-5,6-dimethylbenzimidazole + H2O <=> alpha-Ribazole + Orthophosphate (R04594, EC 3.1.3.73). Catalysed by alpha-ribazole phosphatase: gpmB (LIF_A3354).
(8) Adenosine-GDP-cobinamide + alpha-Ribazole <=> Cobamide coenzyme. Cobamide coenzyme + GMP <=> Adenosine-GDP-cobinamide + alpha-Ribazole (R05223, EC 2.7.8.26). Catalysed by adenosylcobinamide-GDP ribazoletransferase: cobS (LIF_A3353).

Lysine biosynthesis, DAP aminotransferase pathway, aspartate => lysine (module M00527, complete in this genome):
(1) L-Aspartate <=> 4-Phospho-L-aspartate. ATP + L-Aspartate <=> ADP + 4-Phospho-L-aspartate (R00480, EC 2.7.2.4). Catalysed by aspartate kinase: lysC (LIF_A0562).
(2) 4-Phospho-L-aspartate <=> L-Aspartate 4-semialdehyde. L-Aspartate 4-semialdehyde + Orthophosphate + NADP+ <=> 4-Phospho-L-aspartate + NADPH + H+ (R02291, EC 1.2.1.11). Catalysed by aspartate-semialdehyde dehydrogenase: asd (LIF_B283).
(3) L-Aspartate 4-semialdehyde <=> (2S,4S)-4-Hydroxy-2,3,4,5-tetrahydrodipicolinate. L-Aspartate 4-semialdehyde + Pyruvate <=> (2S,4S)-4-Hydroxy-2,3,4,5-tetrahydrodipicolinate + H2O (R10147, EC 4.3.3.7). Catalysed by 4-hydroxy-tetrahydrodipicolinate synthase: dapA (LIF_A2653).
(4) (2S,4S)-4-Hydroxy-2,3,4,5-tetrahydrodipicolinate <=> 2,3,4,5-Tetrahydrodipicolinate. 2,3,4,5-Tetrahydrodipicolinate + NAD+ + H2O <=> (2S,4S)-4-Hydroxy-2,3,4,5-tetrahydrodipicolinate + NADH + H+ (R04198, EC 1.17.1.8). Catalysed by 4-hydroxy-tetrahydrodipicolinate reductase: dapB (LIF_A2652). Alternatively: 2,3,4,5-Tetrahydrodipicolinate + NADP+ + H2O <=> (2S,4S)-4-Hydroxy-2,3,4,5-tetrahydrodipicolinate + NADPH + H+ (R04199, EC 1.17.1.8). Catalysed by 4-hydroxy-tetrahydrodipicolinate reductase: dapB.
(5) 2,3,4,5-Tetrahydrodipicolinate <=> LL-2,6-Diaminoheptanedioate. LL-2,6-Diaminoheptanedioate + 2-Oxoglutarate <=> 2,3,4,5-Tetrahydrodipicolinate + L-Glutamate + H2O (R07613, EC 2.6.1.83). Catalysed by LL-diaminopimelate aminotransferase: LIF_A0633.
(6) LL-2,6-Diaminoheptanedioate <=> meso-2,6-Diaminoheptanedioate (R02735, EC 5.1.1.7). Catalysed by diaminopimelate epimerase: dapF (LIF_A0073).
(7) meso-2,6-Diaminoheptanedioate <=> L-Lysine. meso-2,6-Diaminoheptanedioate <=> L-Lysine + CO2 (R00451, EC 4.1.1.20). Catalysed by diaminopimelate decarboxylase: lysA (LIF_A0847).

Gluconeogenesis, oxaloacetate => fructose-6P (module M00003, complete in this genome):
(1) Oxaloacetate <=> Phosphoenolpyruvate. ATP + Oxaloacetate <=> ADP + Phosphoenolpyruvate + CO2 (R00341, EC 4.1.1.49). Catalysed by phosphoenolpyruvate carboxykinase (ATP): pckA (LIF_A0216).
(2) Phosphoenolpyruvate <=> 2-Phospho-D-glycerate. Reaction R00658 (eno), as in step 9 of module M00001.
(3) 2-Phospho-D-glycerate <=> 3-Phospho-D-glycerate. Reaction R01518 (gpmI, gpmB), as in step 8 of module M00001.
(4) 3-Phospho-D-glycerate <=> 3-Phospho-D-glyceroyl phosphate. Reaction R01512 (pgk), as in step 7 of module M00001.
(5) 3-Phospho-D-glyceroyl phosphate <=> D-Glyceraldehyde 3-phosphate. Reaction R01061 (gapA), as in step 6 of module M00001.
(6) D-Glyceraldehyde 3-phosphate <=> Glycerone phosphate. Reaction R01015 (tpiA), as in step 5 of module M00001.
(7) Glycerone phosphate + D-Glyceraldehyde 3-phosphate <=> D-Fructose 1,6-bisphosphate. Reaction R01068 (fbaB), as in step 4 of module M00001.
(8) D-Fructose 1,6-bisphosphate <=> D-Fructose 6-phosphate. D-Fructose 1,6-bisphosphate + H2O <=> D-Fructose 6-phosphate + Orthophosphate (R00762, EC 3.1.3.11). Catalysed by fructose-1,6-bisphosphatase I: fbp (LIF_A1814).

PreQ1 biosynthesis, GTP => 7-Aminomethyl-7-deazaguanine (module M00988, complete in this genome):
(1) GTP <=> Formamidopyrimidine nucleoside triphosphate. GTP + H2O <=> Formamidopyrimidine nucleoside triphosphate (R00428, EC 3.5.4.16). Catalysed by GTP cyclohydrolase IA: folE (LIF_A3396).
(2) Formamidopyrimidine nucleoside triphosphate <=> 2,5-Diaminopyrimidine nucleoside triphosphate. Formamidopyrimidine nucleoside triphosphate + H2O <=> 2,5-Diaminopyrimidine nucleoside triphosphate + Formate (R05046, EC 3.5.4.16). Catalysed by GTP cyclohydrolase IA: folE.
(3) 2,5-Diaminopyrimidine nucleoside triphosphate <=> 2,5-Diamino-6-(5'-triphosphoryl-3',4'-trihydroxy-2'-oxopentyl)-amino-4-oxopyrimidine (R05048, EC 3.5.4.16). Catalysed by GTP cyclohydrolase IA: folE.
(4) 2,5-Diamino-6-(5'-triphosphoryl-3',4'-trihydroxy-2'-oxopentyl)-amino-4-oxopyrimidine <=> 7,8-Dihydroneopterin 3'-triphosphate. 7,8-Dihydroneopterin 3'-triphosphate + H2O <=> 2,5-Diamino-6-(5'-triphosphoryl-3',4'-trihydroxy-2'-oxopentyl)-amino-4-oxopyrimidine (R04639, EC 3.5.4.16). Catalysed by GTP cyclohydrolase IA: folE.
(5) 7,8-Dihydroneopterin 3'-triphosphate <=> 6-Carboxy-5,6,7,8-tetrahydropterin. 7,8-Dihydroneopterin 3'-triphosphate + H2O <=> 6-Carboxy-5,6,7,8-tetrahydropterin + Acetaldehyde + Triphosphate (R09959, EC 4.1.2.50). Catalysed by 6-pyruvoyltetrahydropterin/6-carboxytetrahydropterin synthase: LIF_A0282, LIF_A2244.
(6) 6-Carboxy-5,6,7,8-tetrahydropterin <=> 7-Carboxy-7-carbaguanine. 6-Carboxy-5,6,7,8-tetrahydropterin <=> 7-Carboxy-7-carbaguanine + Ammonia (R10002, EC 4.3.99.3). Catalysed by 7-carboxy-7-deazaguanine synthase: LIF_A3219.
(7) 7-Carboxy-7-carbaguanine <=> 7-Cyano-7-carbaguanine. 2 ATP + Ammonia + 7-Carboxy-7-carbaguanine <=> 2 AMP + 2 Diphosphate + 7-Cyano-7-carbaguanine (R09978, EC 6.3.4.20). Catalysed by 7-cyano-7-deazaguanine synthase: LIF_A0283.
(8) 7-Cyano-7-carbaguanine <=> 7-Aminomethyl-7-carbaguanine. 7-Aminomethyl-7-carbaguanine + 2 NADP+ <=> 7-Cyano-7-carbaguanine + 2 NADPH + 2 H+ (R07605, EC 1.7.1.13). Catalysed by 7-cyano-7-deazaguanine reductase: LIF_A1687.

Tryptophan biosynthesis, chorismate => tryptophan (module M00023, complete in this genome):
(1) Chorismate <=> Anthranilate. Chorismate + Ammonia <=> Anthranilate + Pyruvate + H2O (R00985, EC 4.1.3.27). Catalysed by anthranilate synthase component I: trpE (LIF_A2917); anthranilate synthase component II: pabA (LIF_A2918). Alternatively: Chorismate + L-Glutamine <=> Anthranilate + Pyruvate + L-Glutamate (R00986, EC 4.1.3.27). Catalysed by anthranilate synthase component I: trpE; anthranilate synthase component II: pabA.
(2) Anthranilate <=> N-(5-Phospho-D-ribosyl)anthranilate. N-(5-Phospho-D-ribosyl)anthranilate + Diphosphate <=> Anthranilate + 5-Phospho-alpha-D-ribose 1-diphosphate (R01073, EC 2.4.2.18). Catalysed by anthranilate phosphoribosyltransferase: trpD (LIF_A0927).
(3) N-(5-Phospho-D-ribosyl)anthranilate <=> 1-(2-Carboxyphenylamino)-1-deoxy-D-ribulose 5-phosphate (R03509, EC 5.3.1.24). Catalysed by phosphoribosylanthranilate isomerase: trpF (LIF_A1746).
(4) 1-(2-Carboxyphenylamino)-1-deoxy-D-ribulose 5-phosphate <=> Indoleglycerol phosphate. 1-(2-Carboxyphenylamino)-1-deoxy-D-ribulose 5-phosphate <=> Indoleglycerol phosphate + CO2 + H2O (R03508, EC 4.1.1.48). Catalysed by indole-3-glycerol phosphate synthase: trpC (LIF_A0688).
(5) Indoleglycerol phosphate <=> L-Tryptophan. L-Serine + Indoleglycerol phosphate <=> L-Tryptophan + D-Glyceraldehyde 3-phosphate + H2O (R02722, EC 4.2.1.20). Catalysed by tryptophan synthase alpha chain: trpA (LIF_A2636); tryptophan synthase beta chain: trpB (LIF_A2637).

Threonine biosynthesis, aspartate => homoserine => threonine (module M00018, complete in this genome):
(1) L-Aspartate <=> 4-Phospho-L-aspartate. Reaction R00480 (lysC), as in step 1 of module M00527.
(2) 4-Phospho-L-aspartate <=> L-Aspartate 4-semialdehyde. Reaction R02291 (asd), as in step 2 of module M00527.
(3) L-Aspartate 4-semialdehyde <=> L-Homoserine. L-Homoserine + NAD+ <=> L-Aspartate 4-semialdehyde + NADH + H+ (R01773, EC 1.1.1.3). Catalysed by homoserine dehydrogenase: thrA (LIF_A2926). Alternatively: L-Homoserine + NADP+ <=> L-Aspartate 4-semialdehyde + NADPH + H+ (R01775, EC 1.1.1.3). Catalysed by homoserine dehydrogenase: thrA.
(4) L-Homoserine <=> O-Phospho-L-homoserine. ATP + L-Homoserine <=> ADP + O-Phospho-L-homoserine (R01771, EC 2.7.1.39). Catalysed by homoserine kinase: thrB (LIF_A1734).
(5) O-Phospho-L-homoserine <=> L-Threonine. O-Phospho-L-homoserine + H2O <=> L-Threonine + Orthophosphate (R01466, EC 4.2.3.1). Catalysed by threonine synthase: thrC (LIF_A3005).

Ornithine biosynthesis, glutamate => ornithine (module M00028, complete in this genome):
(1) L-Glutamate <=> N-Acetyl-L-glutamate. Acetyl-CoA + L-Glutamate <=> CoA + N-Acetyl-L-glutamate (R00259, EC 2.3.1.1). Catalysed by glutamate N-acetyltransferase / amino-acid N-acetyltransferase: argJ (LIF_A3269).
(2) N-Acetyl-L-glutamate <=> N-Acetyl-L-glutamate 5-phosphate. ATP + N-Acetyl-L-glutamate <=> ADP + N-Acetyl-L-glutamate 5-phosphate (R02649, EC 2.7.2.8). Catalysed by acetylglutamate kinase: LIF_A2203, argB (LIF_B092).
(3) N-Acetyl-L-glutamate 5-phosphate <=> N-Acetyl-L-glutamate 5-semialdehyde. N-Acetyl-L-glutamate 5-semialdehyde + Orthophosphate + NADP+ <=> N-Acetyl-L-glutamate 5-phosphate + NADPH + H+ (R03443, EC 1.2.1.38). Catalysed by N-acetyl-gamma-glutamyl-phosphate reductase: argC (LIF_A1775).
(4) N-Acetyl-L-glutamate 5-semialdehyde <=> N-Acetylornithine. N-Acetylornithine + 2-Oxoglutarate <=> N-Acetyl-L-glutamate 5-semialdehyde + L-Glutamate (R02283, EC 2.6.1.11). Catalysed by acetylornithine/N-succinyldiaminopimelate aminotransferase: argD (LIF_A1751).
(5) N-Acetylornithine <=> L-Ornithine. N-Acetylornithine + L-Glutamate <=> L-Ornithine + N-Acetyl-L-glutamate (R02282, EC 2.3.1.35). Catalysed by glutamate N-acetyltransferase / amino-acid N-acetyltransferase: argJ.

Guanine ribonucleotide biosynthesis, IMP => GDP,GTP (module M00050, complete in this genome):
(1) IMP <=> Xanthosine 5'-phosphate. IMP + NAD+ + H2O <=> Xanthosine 5'-phosphate + NADH + H+ (R01130, EC 1.1.1.205). Catalysed by IMP dehydrogenase: LIF_A1605.
(2) Xanthosine 5'-phosphate <=> GMP. ATP + Xanthosine 5'-phosphate + Ammonia <=> AMP + Diphosphate + GMP (R01230, EC 6.3.5.2). Catalysed by GMP synthase (glutamine-hydrolysing): guaA (LIF_A1688). Alternatively: ATP + Xanthosine 5'-phosphate + L-Glutamine + H2O <=> AMP + Diphosphate + GMP + L-Glutamate (R01231, EC 6.3.5.2). Catalysed by GMP synthase (glutamine-hydrolysing): guaA.
(3) GMP <=> GDP. ATP + GMP <=> ADP + GDP (R00332, EC 2.7.4.8). Catalysed by guanylate kinase: gmk (LIF_A2126).
(4) GDP <=> GTP. ATP + GDP <=> ADP + GTP (R00330, EC 2.7.4.6). Catalysed by nucleoside-diphosphate kinase: ndk (LIF_A3322).

Pyrimidine ribonucleotide biosynthesis, UMP => UDP/UTP,CDP/CTP (module M00052, complete in this genome):
(1) UMP <=> UDP. ATP + UMP <=> ADP + UDP (R00158, EC 2.7.4.22). Catalysed by uridylate kinase: pyrH (LIF_A2644).
(2) UDP <=> UTP. ATP + UDP <=> ADP + UTP (R00156, EC 2.7.4.6). Catalysed by nucleoside-diphosphate kinase: ndk.
(3) UTP <=> CTP. ATP + UTP + Ammonia <=> ADP + Orthophosphate + CTP (R00571, EC 6.3.4.2). Catalysed by CTP synthase: pyrG (LIF_A1971). Alternatively: ATP + UTP + L-Glutamine + H2O <=> ADP + Orthophosphate + CTP + L-Glutamate (R00573, EC 6.3.4.2). Catalysed by CTP synthase: pyrG.
(4) CTP <=> CDP. ATP + CDP <=> ADP + CTP (R00570, EC 2.7.4.6). Catalysed by nucleoside-diphosphate kinase: ndk.

NAD biosynthesis, aspartate => quinolinate => NAD (module M00115, complete in this genome):
(1) L-Aspartate <=> Iminoaspartate. L-Aspartate + Oxygen <=> Iminoaspartate + Hydrogen peroxide (R00481, EC 1.4.3.16). Catalysed by L-aspartate oxidase: nadB (LIF_A1214).
(2) Iminoaspartate <=> Quinolinate. Quinolinate + 2 H2O + Orthophosphate <=> Iminoaspartate + Glycerone phosphate (R04292, EC 2.5.1.72). Catalysed by quinolinate synthase: nadA (LIF_A0508).
(3) Quinolinate <=> Nicotinate D-ribonucleotide. Nicotinate D-ribonucleotide + Diphosphate + CO2 <=> Quinolinate + 5-Phospho-alpha-D-ribose 1-diphosphate (R03348, EC 2.4.2.19). Catalysed by nicotinate-nucleotide pyrophosphorylase (carboxylating): nadC (LIF_A2492).
(4) Nicotinate D-ribonucleotide <=> Deamino-NAD+. ATP + Nicotinate D-ribonucleotide <=> Diphosphate + Deamino-NAD+ (R03005, EC 2.7.7.18). Catalysed by nicotinate-nucleotide adenylyltransferase: nadD (LIF_A0702).
(5) Deamino-NAD+ <=> NAD+. ATP + Deamino-NAD+ + L-Glutamine + H2O <=> AMP + Diphosphate + NAD+ + L-Glutamate (R00257, EC 6.3.5.1). Catalysed by NAD+ synthase (glutamine-hydrolysing): nadE (LIF_A2430).

Pantothenate biosynthesis, valine/L-aspartate => pantothenate (module M00119, complete in this genome):
(1) L-Valine <=> 3-Methyl-2-oxobutanoic acid. Reaction R01214 (ilvE), as in step 5 of module M00019.
(2) 3-Methyl-2-oxobutanoic acid <=> 2-Dehydropantoate. 5,10-Methylenetetrahydrofolate + 3-Methyl-2-oxobutanoic acid + H2O <=> Tetrahydrofolate + 2-Dehydropantoate (R01226, EC 2.1.2.11). Catalysed by 3-methyl-2-oxobutanoate hydroxymethyltransferase: panB (LIF_A3163).
(3) 2-Dehydropantoate <=> (R)-Pantoate. (R)-Pantoate + NADP+ <=> 2-Dehydropantoate + NADPH + H+ (R02472, EC 1.1.1.169). Catalysed by 2-dehydropantoate 2-reductase: apbA (LIF_A1786), apbA (LIF_A2903).
(4) New starting compound: L-Aspartate <=> beta-Alanine. L-Aspartate <=> beta-Alanine + CO2 (R00489, EC 4.1.1.11). Catalysed by aspartate 1-decarboxylase: panD (LIF_A1398).
(5) (R)-Pantoate + beta-Alanine <=> Pantothenate. ATP + (R)-Pantoate + beta-Alanine <=> AMP + Diphosphate + Pantothenate (R02473, EC 6.3.2.1). Catalysed by pantoate--beta-alanine ligase: panC (LIF_A2059).

Pentose phosphate pathway, non-oxidative phase, fructose-6P => ribose-5P (module M00007, complete in this genome):
(1) D-Fructose 6-phosphate + D-Glyceraldehyde 3-phosphate <=> D-Erythrose 4-phosphate + D-Xylulose 5-phosphate (R01067, EC 2.2.1.1). Catalysed by transketolase: LIF_A1272, LIF_A1273, LIF_A2155, LIF_A2591.
(2) D-Erythrose 4-phosphate + D-Fructose 6-phosphate <=> Sedoheptulose 7-phosphate + D-Glyceraldehyde 3-phosphate. Sedoheptulose 7-phosphate + D-Glyceraldehyde 3-phosphate <=> D-Erythrose 4-phosphate + D-Fructose 6-phosphate (R08575, EC 2.2.1.2). Catalysed by transaldolase: mipB (LIF_A1865).
(3) Sedoheptulose 7-phosphate + D-Glyceraldehyde 3-phosphate <=> D-Ribose 5-phosphate + D-Xylulose 5-phosphate (R01641, EC 2.2.1.1). Catalysed by transketolase: LIF_A1272, LIF_A1273, LIF_A2155, LIF_A2591.
(4) D-Xylulose 5-phosphate <=> D-Ribulose 5-phosphate. D-Ribulose 5-phosphate <=> D-Xylulose 5-phosphate (R01529, EC 5.1.3.1). Catalysed by ribulose-phosphate 3-epimerase: rpe (LIF_A1957).
(5) D-Ribulose 5-phosphate <=> D-Ribose 5-phosphate. D-Ribose 5-phosphate <=> D-Ribulose 5-phosphate (R01056, EC 5.3.1.6). Catalysed by ribose 5-phosphate isomerase B: rpiB (LIF_A0311).

Biotin biosynthesis, pimeloyl-ACP/CoA => biotin (module M00123, complete in this genome):
(1) Pimeloyl-[acyl-carrier protein] <=> 8-Amino-7-oxononanoate. Pimeloyl-[acyl-carrier protein] + L-Alanine <=> 8-Amino-7-oxononanoate + Acyl-carrier protein + CO2 (R10124, EC 2.3.1.47). Catalysed by 8-amino-7-oxononanoate synthase: bioF (LIF_A1739).
(2) New starting compound: Pimeloyl-CoA <=> 8-Amino-7-oxononanoate. Pimeloyl-CoA + L-Alanine <=> 8-Amino-7-oxononanoate + CoA + CO2 (R03210, EC 2.3.1.47). Catalysed by 8-amino-7-oxononanoate synthase: bioF.
(3) 8-Amino-7-oxononanoate <=> 7,8-Diaminononanoate. S-Adenosyl-L-methionine + 8-Amino-7-oxononanoate <=> S-Adenosyl-4-methylthio-2-oxobutanoate + 7,8-Diaminononanoate (R03231, EC 2.6.1.62). Catalysed by adenosylmethionine---8-amino-7-oxononanoate aminotransferase: bioA (LIF_A1741).
(4) 7,8-Diaminononanoate <=> Dethiobiotin. ATP + 7,8-Diaminononanoate + CO2 <=> ADP + Orthophosphate + Dethiobiotin (R03182, EC 6.3.3.3). Catalysed by dethiobiotin synthetase: bioD (LIF_A1740).
(5) Dethiobiotin <=> Biotin. Dethiobiotin + Sulfur donor + 2 S-Adenosyl-L-methionine + 2 e- + 2 H+ <=> Biotin + 2 L-Methionine + 2 5'-Deoxyadenosine (R01078, EC 2.8.1.6). Catalysed by biotin synthase: bioB (LIF_A1742).

Adenine ribonucleotide biosynthesis, IMP => ADP,ATP (module M00049, complete in this genome):
(1) IMP <=> N6-(1,2-Dicarboxyethyl)-AMP. GTP + IMP + L-Aspartate <=> GDP + Orthophosphate + N6-(1,2-Dicarboxyethyl)-AMP (R01135, EC 6.3.4.4). Catalysed by adenylosuccinate synthase: purA (LIF_A0901).
(2) N6-(1,2-Dicarboxyethyl)-AMP <=> AMP. N6-(1,2-Dicarboxyethyl)-AMP <=> Fumarate + AMP (R01083, EC 4.3.2.2). Catalysed by adenylosuccinate lyase: purB.
(3) AMP <=> ADP. ATP + AMP <=> 2 ADP (R00127, EC 2.7.4.3). Catalysed by adenylate kinase: adk (LIF_A0622).
(4) ADP <=> ATP. ATP + NDP <=> ADP + Nucleoside triphosphate (R00331, EC 2.7.4.6). Catalysed by nucleoside-diphosphate kinase: ndk.

Coenzyme A biosynthesis, pantothenate => CoA (module M00120, complete in this genome):
(1) Pantothenate <=> D-4'-Phosphopantothenate. ATP + Pantothenate <=> ADP + D-4'-Phosphopantothenate (R03018, EC 2.7.1.33). Catalysed by type III pantothenate kinase: LIF_A0683.
(2) D-4'-Phosphopantothenate <=> (R)-4'-Phosphopantothenoyl-L-cysteine. CTP + D-4'-Phosphopantothenate + L-Cysteine <=> CMP + Diphosphate + (R)-4'-Phosphopantothenoyl-L-cysteine (R04231, EC 6.3.2.5). Catalysed by phosphopantothenate---cysteine ligase (CTP): dfp (LIF_A3142).
(3) (R)-4'-Phosphopantothenoyl-L-cysteine <=> Pantetheine 4'-phosphate. (R)-4'-Phosphopantothenoyl-L-cysteine <=> Pantetheine 4'-phosphate + CO2 (R03269, EC 4.1.1.36). Catalysed by phosphopantothenoylcysteine decarboxylase: LIF_A3143.
(4) Pantetheine 4'-phosphate <=> Dephospho-CoA. ATP + Pantetheine 4'-phosphate <=> Diphosphate + Dephospho-CoA (R03035, EC 2.7.7.3). Catalysed by pantetheine-phosphate adenylyltransferase: coaD (LIF_A3321).
(5) Dephospho-CoA <=> CoA. ATP + Dephospho-CoA <=> ADP + CoA (R00130, EC 2.7.1.24). Catalysed by dephospho-CoA kinase: coaE (LIF_A3088).

Isoleucine biosynthesis, pyruvate => 2-oxobutanoate (module M00535, complete in this genome):
(1) Pyruvate <=> (R)-2-Methylmalate. Acetyl-CoA + Pyruvate + H2O <=> (R)-2-Methylmalate + CoA (R07399, EC 2.3.3.21). Catalysed by (R)-citramalate synthase: leuA (LIF_A1919).
(2) (R)-2-Methylmalate <=> 2-Methylmaleate. (R)-2-Methylmalate <=> 2-Methylmaleate + H2O (R03896, EC 4.2.1.35). Catalysed by 3-isopropylmalate/(R)-2-methylmalate dehydratase large subunit: leuC (LIF_A1698); 3-isopropylmalate/(R)-2-methylmalate dehydratase small subunit: leuD (LIF_A1699).
(3) 2-Methylmaleate <=> D-erythro-3-Methylmalate. 2-Methylmaleate + H2O <=> D-erythro-3-Methylmalate (R03898, EC 4.2.1.35). Catalysed by 3-isopropylmalate/(R)-2-methylmalate dehydratase large subunit: leuC; 3-isopropylmalate/(R)-2-methylmalate dehydratase small subunit: leuD.
(4) D-erythro-3-Methylmalate <=> 2-Oxobutanoate. 2-Oxobutanoate + CO2 + NADH + H+ <=> D-erythro-3-Methylmalate + NAD+ (R00994, EC 1.1.1.85). Catalysed by 3-isopropylmalate dehydrogenase: leuB (LIF_A1750).

Glycine cleavage system (module M00621, complete in this genome):
(1) Glycine + Lipoylprotein <=> [Protein]-S8-aminomethyldihydrolipoyllysine + CO2 (R03425, EC 1.4.4.2). Catalysed by glycine cleavage system P protein (glycine dehydrogenase): gcvP (LIF_A0303).
(2) [Protein]-S8-aminomethyldihydrolipoyllysine + Tetrahydrofolate <=> Dihydrolipoylprotein + 5,10-Methylenetetrahydrofolate + Ammonia (R04125, EC 2.1.2.10). Catalysed by glycine cleavage system T protein (aminomethyltransferase): gcvT (LIF_A0305).
(3) Dihydrolipoylprotein <=> Lipoylprotein. Dihydrolipoylprotein + NAD+ <=> Lipoylprotein + NADH + H+ (R03815, EC 1.8.1.4). Catalysed by dihydrolipoyl dehydrogenase: lpd.
(4) From the substrate of step 2: Glycine + Tetrahydrofolate <=> Ammonia + 5,10-Methylenetetrahydrofolate. Glycine + Tetrahydrofolate + NAD+ <=> 5,10-Methylenetetrahydrofolate + Ammonia + CO2 + NADH + H+ (R01221, EC 1.4.1.27). Catalysed by glycine cleavage system P protein (glycine dehydrogenase): gcvP; dihydrolipoyl dehydrogenase: lpd; glycine cleavage system T protein (aminomethyltransferase): gcvT; glycine cleavage system H protein: gcvH (LIF_A0304).

Leucine biosynthesis, 2-oxoisovalerate => 2-oxoisocaproate (module M00432, complete in this genome):
(1) 3-Methyl-2-oxobutanoic acid + Acetyl-CoA <=> alpha-Isopropylmalate. alpha-Isopropylmalate + CoA <=> Acetyl-CoA + 3-Methyl-2-oxobutanoic acid + H2O (R01213, EC 2.3.3.13). Catalysed by 2-isopropylmalate synthase: leuA (LIF_A0401), leuA (LIF_A1795).
